Pentose and glucuronate interconversions in an organism or community that the file does not name
Subsystem of bin9.mdl (vicru93/Community-scale-metabolic-modelling-in-AD), a genome-scale metabolic model of an organism or community that the file does not name. It holds 3 reactions and 6 genes.
The model file names no subsystems; reactions are grouped by the subsystem or pathway that their identifiers have in BiGG, VMH, KEGG or MetaCyc, so a group may be only a fragment of its pathway.

- UTP + Glucose-1-phosphate → PPi + UDP-glucose in the cytosol. UTP:alpha-D-glucose-1-phosphate uridylyltransferase (EC 2.7.7.9), encoded by Bifidobacterium_thermacidophilum.CDS.247_mRNA and Bifidobacterium_thermacidophilum.CDS.247.
- H2O + 2 NAD + UDP-glucose ⇌ 2 NADH + 3 H+ + UDPglucuronate in the cytosol. UDP-glucose:NAD+ 6-oxidoreductase (EC 1.1.1.22), encoded by Bifidobacterium_thermacidophilum.CDS.382_mRNA and Bifidobacterium_thermacidophilum.CDS.382.
- NADP + L-Lyxitol ⇌ NADPH + H+ + L-Arabinose in the cytosol. L-Arabitol:NADP+ 1-oxidoreductase (EC 1.1.1.21), encoded by Bifidobacterium_thermacidophilum.CDS.1066_mRNA and Bifidobacterium_thermacidophilum.CDS.1066.

Genes: Bifidobacterium_thermacidophilum.CDS.382_mRNA, Bifidobacterium_thermacidophilum.CDS.382, Bifidobacterium_thermacidophilum.CDS.247_mRNA, Bifidobacterium_thermacidophilum.CDS.247, Bifidobacterium_thermacidophilum.CDS.1066_mRNA, Bifidobacterium_thermacidophilum.CDS.1066